Glycine, serine and threonine metabolism in Fusobacterium periodonticum (metagenomic species pangenome msp_1783)
Subsystem of Gut microbiome atlas model msp_1783, a genome-scale metabolic model of Fusobacterium periodonticum (metagenomic species pangenome msp_1783). It holds 21 reactions.
The model file names no subsystems; reactions are grouped by the subsystem or pathway that their identifiers have in BiGG, VMH, KEGG or MetaCyc, so a group may be only a fragment of its pathway.

1. ATP:L-aspartate 4-phosphotransferase (rxn00337), EC 2.7.2.4
   ATP + L-Aspartate + H+ <-> ADP + 4-Phospho-L-aspartate  (cytosol)

2. L-Aspartate-4-semialdehyde:NADP+ oxidoreductase (phosphorylating) (rxn01643), EC 1.2.1.11
   NADP + Phosphate + L-Aspartate4-semialdehyde <-> NADPH + 4-Phospho-L-aspartate  (cytosol)

3. Sarcosine:oxygen oxidoreductase (demethylating) (rxn00433), EC 1.5.3.1
   H2O + O2 + Sarcosine -> H2O2 + Glycine + Formaldehyde  (cytosol)

4. L-Serine:glyoxylate aminotransferase (rxn00424), EC 2.6.1.45
   Glyoxalate + L-Serine <-> Glycine + Hydroxypyruvate  (cytosol)

5. L-Threonine acetaldehyde-lyase (rxn00541), EC 4.1.2.5
   Glycine + Acetaldehyde -> L-Threonine  (cytosol)

6. L-threonine ammonia-lyase (rxn00737), EC 4.3.1.19
   L-Threonine -> NH3 + 2-Oxobutyrate  (cytosol)

7. L-Cystathionine Lysteine-lyase (deaminating) (rxn00742), EC 4.4.1.1
   H2O + Cystathionine <-> NH3 + L-Cysteine + 2-Oxobutyrate  (cytosol)

8. 5,10-Methylenetetrahydrofolate:glycine hydroxymethyltransferase (rxn00692), EC 2.1.2.1
   H2O + Glycine + 5-10-Methylenetetrahydrofolate <-> L-Serine + Tetrahydrofolate  (cytosol)

9. L-serine ammonia-lyase (rxn00165), EC 4.2.1.13, 4.3.1.15, 4.3.1.17, 4.3.1.19
   L-Serine -> NH3 + Pyruvate  (cytosol)

10. L-Serine:pyruvate aminotransferase (rxn00422), EC 2.6.1.51
   Pyruvate + L-Serine <-> L-Alanine + Hydroxypyruvate  (cytosol)

11. D-Glycerate:NADP+ 2-oxidoreductase (rxn01011), EC 1.1.1.26, 1.1.1.29, 1.1.1.81
   NADH + H+ + Hydroxypyruvate -> NAD + Glycerate  (cytosol)

12. D-Glycerate:NADP+ 2-oxidoreductase (rxn01013), EC 1.1.1.79, 1.1.1.81
   NADPH + H+ + Hydroxypyruvate -> NADP + Glycerate  (cytosol)

13. L-Serine hydro-lyase (adding indoleglycerol-phosphate) (rxn01964), EC 4.2.1.20
   L-Serine + Indoleglycerol phosphate -> H2O + L-Tryptophan + Glyceraldehyde3-phosphate  (cytosol)

14. CDPdiacylglycerol:L-serine 3-O-phosphatidyltransferase (rxn06044), EC 2.7.8.8
   L-Serine + CDP-diacylglycerol -> CMP + H+ + ps_BS  (cytosol)

15. 3-Phospho-D-glycerate:NAD+ 2-oxidoreductase (rxn01101), EC 1.1.1.95
   NADH + H+ + 3-Phosphonooxypyruvate -> NAD + 3-Phosphoglycerate  (cytosol)

16. L-Homoserine:NAD+ oxidoreductase (rxn01301), EC 1.1.1.3
   NADH + H+ + L-Aspartate4-semialdehyde -> NAD + L-Homoserine  (cytosol)

17. ATP:L-homoserine O-phosphotransferase (rxn01300), EC 2.7.1.39
   ATP + L-Homoserine -> ADP + O-Phospho-L-homoserine  (cytosol)

18. O-Phospho-L-homoserine phospho-lyase (adding water) (rxn01069), EC 4.2.3.1, 4.2.99.2
   H2O + O-Phospho-L-homoserine -> Phosphate + H+ + L-Threonine  (cytosol)

19. L-Homoserine:NADP+ oxidoreductase (rxn01302), EC 1.1.1.3
   NADPH + H+ + L-Aspartate4-semialdehyde -> NADP + L-Homoserine  (cytosol)

20. L-Allothreonine acetaldehyde-lyase (rxn04142), EC 4.1.2.5
   L-Allothreonine -> Glycine + Acetaldehyde  (cytosol)

21. dihydrolipoylprotein:NAD+ oxidoreductase (rxn06493), EC 1.8.1.4
   NAD + Dihydrolipolprotein <-> NADH + H+ + Lipoylprotein  (cytosol)